A KEGG organism pathway
Organism: Klebsiella sp. M5al (Prokaryotes > Bacteria > Enterobacteria > Klebsiella)
The steps and any description are KEGG's general ones. This genome's genes are matched to them by orthology.
Only part of this genome's gene assignments is listed here.

Interactions and regulation (reference wiring, genes placed by orthology):
  Orthophosphate is linked to phoR (relation type not given).
  Nitrate/Nitrite is linked to BWI76_17345 [narX] (relation type not given).
  Magnesium cation is linked to BWI76_11275 [phoQ] (relation type not given).
  Polymyxin B is linked to BWI76_11275 [phoQ] (relation type not given).
  Potassium cation is linked to BWI76_26670 [envZ] (relation type not given).
  L-Fucose is linked to BWI76_06055 [fusK] (relation type not given).
  D-Glucose is linked to BWI76_19920 [rcsC] (relation type not given).
  BWI76_19920 [rcsC] activates BWI76_19910 [rcsD] by phosphorylation.
  BWI76_19910 [rcsD] activates rcsA by phosphorylation.
  BWI76_22165 [csrA] induces expression of BWI76_22815 [barA].
  Fe3+ is linked to BWI76_08790 [basS] (relation type not given).
  Copper is linked to BWI76_18585 [cusS] (relation type not given).
  L-Noradrenaline/L-Adrenaline activates BWI76_24340 [qseC].
  BWI76_24340 [qseC] activates BWI76_24335 [qseB] by phosphorylation.
  Potassium cation activates BWI76_08305 [kdpD].
  Ubiquinone/Menaquinone/2-Demethylmenaquinone inhibits BWI76_25300 [arcB].
  Zinc cation/Lead is linked to BWI76_01600 [zraS] (relation type not given).
  Nitrogen is linked to BWI76_00390 [glnL] (relation type not given).
  L-Noradrenaline/L-Adrenaline is linked to BWI76_24340 [qseC] (relation type not given).
  BWI76_24340 [qseC] indirectly activates BWI76_21260 [glrK].
  Citrate is linked to BWI76_04410 [dpiB]/BWI76_04550 [dpiB] (relation type not given).
  BWI76_04410 [dpiB]/BWI76_04550 [dpiB] activates dpiA by phosphorylation.
  dpiA induces expression of BWI76_04435 [citC], BWI76_04445 [citE], BWI76_04450 [citF], BWI76_04560 [citX] and BWI76_04455 [citG].
  Fumarate is linked to BWI76_16085 [dcuS] (relation type not given).
  Tetrathionate is linked to BWI76_14645 [ttrS] (relation type not given).

Genes:
  BWI76_13830: NAD-dependent malic enzyme [K00027; EC 1.1.1.38]
  BWI76_02455: fumarate reductase flavoprotein subunit [K00244; EC 1.3.5.1]
  BWI76_02450: succinate dehydrogenase/fumarate reductase iron-sulfur subunit [K00245; EC 1.3.5.1]
  BWI76_02445: succinate dehydrogenase subunit C [K00246]
  BWI76_02440: succinate dehydrogenase subunit D [K00247]
  BWI76_13665: nitrate reductase subunit alpha [K00370; EC 1.7.5.1, 1.7.99.-]
  BWI76_17335: nitrate reductase subunit alpha [K00370; EC 1.7.5.1, 1.7.99.-]
  BWI76_13660: nitrate reductase subunit beta [K00371; EC 1.7.5.1, 1.7.99.-]
  BWI76_17330: nitrate reductase subunit beta [K00371; EC 1.7.5.1, 1.7.99.-]
  BWI76_13650: respiratory nitrate reductase subunit gamma [K00374; EC 1.7.5.1, 1.7.99.-]
  BWI76_17320: respiratory nitrate reductase subunit gamma [K00374; EC 1.7.5.1, 1.7.99.-]
  BWI76_08505: cyd operon protein YbgT [K00424; EC 7.1.1.7]
  BWI76_08495: cytochrome bd-I ubiquinol oxidase subunit I [K00425; EC 7.1.1.7]
  BWI76_13395: cytochrome ubiquinol oxidase subunit I [K00425; EC 7.1.1.7]
  BWI76_14250: cytochrome ubiquinol oxidase subunit I [K00425; EC 7.1.1.7]
  BWI76_16575: cytochrome ubiquinol oxidase subunit I [K00425; EC 7.1.1.7]
  BWI76_08500: cytochrome d ubiquinol oxidase subunit II [K00426; EC 7.1.1.7]
  BWI76_13390: cytochrome d ubiquinol oxidase subunit II [K00426; EC 7.1.1.7]
  BWI76_14255: cytochrome d ubiquinol oxidase subunit II [K00426; EC 7.1.1.7]
  BWI76_16580: cytochrome d ubiquinol oxidase subunit II [K00426; EC 7.1.1.7]
  BWI76_23445: acetyl-CoA acetyltransferase [K00626; EC 2.3.1.9]
  BWI76_23710: acetyl-CoA acetyltransferase [K00626; EC 2.3.1.9]
  BWI76_05200: bifunctional uridylyltransferase/uridylyl-removing protein [K00990; EC 2.7.7.59]
  BWI76_08715: acyl-CoA thioesterase [K01051; EC 3.1.1.11]
  BWI76_13450: acyl-CoA thioesterase [K01051; EC 3.1.1.11]
  BWI76_06160: alkaline phosphatase [K01077; EC 3.1.3.1]
  BWI76_08455: glutaminase [K01425; EC 3.5.1.2]
  BWI76_15200: glutaminase [K01425; EC 3.5.1.2]
  BWI76_08315: K+-transporting ATPase subunit B [K01547; EC 7.2.2.6]
  BWI76_04450: citrate lyase subunit alpha [K01643; EC 2.8.3.10]
  BWI76_04445: citrate (pro-3S)-lyase subunit beta [K01644; EC 4.1.3.34]
  BWI76_01090: UDP-N-acetylglucosamine 2-epimerase (non-hydrolyzing) [K01791; EC 5.1.3.14]
  BWI76_04435: [citrate (pro-3S)-lyase] ligase [K01910; EC 6.2.1.22]
  BWI76_00400: glutamine synthetase [K01915; EC 6.3.1.2]
  BWI76_00160: phosphate ABC transporter substrate-binding protein PstS [K02040]
  dnaA (BWI76_00020): chromosomal replication initiator protein [K02313]
  BWI76_01095: UDP-N-acetyl-D-mannosamine dehydrogenase [K02472; EC 1.1.1.336]
  BWI76_18890: nif-specific transcriptional activator NifA [K02584]
  BWI76_22165: carbon storage regulator [K03563]
  BWI76_05180: serine endoprotease DegQ [K04771; EC 3.4.21.107]
  BWI76_04560: holo-ACP synthase CitX [K05964; EC 2.7.7.61]
  BWI76_04455: triphosphoribosyl-dephospho-CoA synthase CitG [K05966; EC 2.4.2.52]
  BWI76_10515: 5-hydroxyisourate hydrolase [K07127; EC 3.5.2.17]
  BWI76_17590: 5-hydroxyisourate hydrolase [K07127; EC 3.5.2.17]
  phoR (BWI76_06235): PAS domain-containing sensor histidine kinase [K07636; EC 2.7.13.3]
  BWI76_11275: sensor protein PhoQ [K07637; EC 2.7.13.3]
  BWI76_26670: two-component sensor histidine kinase [K07638; EC 2.7.13.3]
  BWI76_16260: two-component sensor histidine kinase [K07639; EC 2.7.13.3]
  BWI76_00715: two-component sensor histidine kinase [K07640; EC 2.7.13.3]
  BWI76_04220: two-component sensor histidine kinase [K07641; EC 2.7.13.3]
  BWI76_19270: two-component sensor histidine kinase [K07642; EC 2.7.13.3]
  BWI76_08790: two-component sensor histidine kinase [K07643; EC 2.7.13.3]
  BWI76_18585: two-component sensor histidine kinase [K07644; EC 2.7.13.3]
  BWI76_24340: two-component sensor histidine kinase [K07645; EC 2.7.13.3]
  BWI76_08305: two-component sensor histidine kinase [K07646; EC 2.7.13.3]
  BWI76_25300: hybrid sensor histidine kinase/response regulator [K07648; EC 2.7.13.3]
  BWI76_20025: HAMP domain-containing histidine kinase [K07649; EC 2.7.13.3]
  BWI76_24335: two-component system response regulator QseB [K07666]
  BWI76_17345: nitrate/nitrite two-component system sensor histidine kinase NarX [K07673; EC 2.7.13.3]
  BWI76_27795: two-component system sensor histidine kinase UhpB [K07675; EC 2.7.13.3]
  BWI76_19910: phosphotransferase RcsD [K07676; EC 2.7.13.3]
  BWI76_19920: hybrid sensor histidine kinase/response regulator [K07677; EC 2.7.13.3]
  BWI76_22815: hybrid sensor histidine kinase/response regulator [K07678; EC 2.7.13.3]
  BWI76_04410: histidine kinase [K07700; EC 2.7.13.3]
  BWI76_04550: histidine kinase [K07700; EC 2.7.13.3]
  BWI76_16085: two-component system sensor histidine kinase DcuS [K07701; EC 2.7.13.3]
  dpiA (BWI76_04405): two-component system, CitB family, response regulator CitB [K07702]
  dpiA (BWI76_04545): two-component system, CitB family, response regulator CitB [K07702]
  BWI76_00390: two-component system sensor histidine kinase NtrB [K07708; EC 2.7.13.3]
  BWI76_01600: sensor protein ZraS [K07709; EC 2.7.13.3]
  BWI76_21260: two-component sensor histidine kinase [K07711; EC 2.7.13.3]
  rcsA (BWI76_18380): LuxR family transcriptional regulator, capsular biosynthesis positive transcription factor [K07781]
  BWI76_18345: transcriptional regulator SdiA [K07782]
  BWI76_19260: multidrug transporter subunit MdtC [K07789]
  zraP (BWI76_01595): zinc resistance-associated protein [K07803]
  BWI76_26485: UDP-4-amino-4-deoxy-L-arabinose--oxoglutarate aminotransferase [K07806; EC 2.6.1.87]
  BWI76_13740: formate dehydrogenase-N subunit alpha [K08348; EC 1.17.5.3]
  BWI76_19155: formate dehydrogenase-N subunit alpha [K08348; EC 1.17.5.3]
  BWI76_13750: formate dehydrogenase subunit gamma [K08350]
  BWI76_14485: two-component sensor histidine kinase [K08475; EC 2.7.13.3]
  BWI76_11595: phosphatase PAP2 family protein [K09474; EC 3.1.3.2]
  artP (BWI76_08095): arginine transporter ATP-binding subunit [K10004; EC 7.4.2.1]
  BWI76_14645: sensor histidine kinase [K13040; EC 2.7.13.3]
  BWI76_19080: tyrosine-protein kinase [K16692; EC 2.7.10.3]
  BWI76_20860: aminoglycoside/multidrug transporter subunit AcrD [K18324]
  BWI76_07695: TonB-dependent siderophore receptor [K19611]
  BWI76_06055: MASE1 sensor histidine kinase [K20263; EC 2.7.13.3]
  BWI76_19085: protein tyrosine phosphatase [K25307; EC 3.1.3.48]

Name of this pathway: Two-component system - Klebsiella sp. M5al
KEGG pathway klm02020
Class: Environmental Information Processing > Signal transduction
